Starch and sucrose metabolism - Salmonella enterica subsp. enterica serovar Enteritidis EC20090135
KEGG pathway sena00500
Organism: Salmonella enterica subsp. enterica serovar Enteritidis EC20090135 (Prokaryotes > Bacteria > Enterobacteria > Salmonella)
Genes are placed on KEGG's reference pathway by orthology. The organism may not use every step.
Class: Metabolism > Carbohydrate metabolism

[Trehalose biosynthesis, D-glucose-1P => trehalose (module M00565, complete in this genome)]
1) D-Glucose 1-phosphate => ADP-glucose. ATP + D-Glucose 1-phosphate <=> Diphosphate + ADP-glucose (R00948, EC 2.7.7.27). Catalysed by glucose-1-phosphate adenylyltransferase: glgC (AU38_17145).
2) ADP-glucose => Amylose. ADP-glucose + Amylose <=> ADP + Amylose (R02421, EC 2.4.1.21). Catalysed by starch synthase: glgA (AU38_17140).
3) Amylose <=> Starch (R02110, EC 2.4.1.18). Catalysed by 1,4-alpha-glucan branching enzyme: AU38_17155.
4) Starch => Maltodextrin. Starch + n H2O <=> (n+1) Maltodextrin (R11261, EC 3.2.1.68). Catalysed by isoamylase: AU38_07730.
5) Maltodextrin <=> 1-alpha-D-[(1->4)-alpha-D-Glucosyl](n-1)-alpha-D-glucopyranoside (R01824, EC 5.4.99.15). Catalysed by (1->4)-alpha-D-glucan 1-alpha-D-glucosylmutase: AU38_07725.
6) 1-alpha-D-[(1->4)-alpha-D-Glucosyl](n-1)-alpha-D-glucopyranoside => alpha,alpha-Trehalose. 1-alpha-D-[(1->4)-alpha-D-Glucosyl](n-1)-alpha-D-glucopyranoside + H2O <=> alpha,alpha-Trehalose + Maltodextrin (R11256, EC 3.2.1.141). Catalysed by maltooligosyltrehalose trehalohydrolase: AU38_07720.

[Glycogen degradation, glycogen => glucose-6P (module M00855, complete in this genome)]
1) Starch => D-Glucose 1-phosphate. Starch + Orthophosphate <=> Amylose + D-Glucose 1-phosphate (R02111, EC 2.4.1.1). Catalysed by glycogen phosphorylase: AU38_17040, AU38_17135; 4-alpha-glucanotransferase: malQ (AU38_17035); glycogen debranching enzyme: AU38_17150.
2) D-Glucose 1-phosphate <=> D-Glucose 6-phosphate (R08639, EC 5.4.2.2). Catalysed by phosphoglucomutase: AU38_03410.

[Further reactions]
  D-Glucose 1-phosphate => UDP-glucose. UTP + D-Glucose 1-phosphate <=> Diphosphate + UDP-glucose (R00289, EC 2.7.7.9). Catalysed by UTP--glucose-1-phosphate uridylyltransferase: AU38_06605, AU38_10585.
  D-Glucose 1-phosphate => CDP-glucose. CTP + D-Glucose 1-phosphate <=> Diphosphate + CDP-glucose (R00956, EC 2.7.7.33). Catalysed by glucose-1-phosphate cytidylyltransferase: AU38_10555.
  D-Glucose => D-Glucose 6-phosphate. ATP + D-Glucose <=> ADP + D-Glucose 6-phosphate (R00299, EC 2.7.1.2). Catalysed by glucokinase: glk (AU38_12090).
  alpha,alpha-Trehalose => D-Glucose. alpha,alpha-Trehalose + H2O <=> 2 D-Glucose (R00010, EC 3.2.1.28). Catalysed by alpha,alpha-trehalase: treA (AU38_06375), treF (AU38_17480).
  D-Glucose 6-phosphate <=> D-Fructose 6-phosphate (R00771, EC 5.3.1.9). Catalysed by glucose-6-phosphate isomerase: pgi (AU38_20635).
  UDP-glucose + D-Glucose 6-phosphate => alpha,alpha'-Trehalose 6-phosphate. UDP-glucose + alpha-D-Glucose 6-phosphate <=> UDP + alpha,alpha'-Trehalose 6-phosphate (R02737, EC 2.4.1.15). Catalysed by trehalose 6-phosphate synthase: AU38_05575.
  alpha,alpha'-Trehalose 6-phosphate => D-Glucose + D-Glucose 6-phosphate. H2O + alpha,alpha'-Trehalose 6-phosphate <=> D-Glucose + D-Glucose 6-phosphate (R00837, EC 3.2.1.93). Catalysed by trehalose-6-phosphate hydrolase: AU38_21695.
  alpha,alpha'-Trehalose 6-phosphate => alpha,alpha-Trehalose. alpha,alpha'-Trehalose 6-phosphate + H2O <=> alpha,alpha-Trehalose + Orthophosphate (R02778, EC 3.1.3.12). Catalysed by trehalose 6-phosphate phosphatase: AU38_05570.
  alpha,alpha-Trehalose => alpha,alpha'-Trehalose 6-phosphate. alpha,alpha-Trehalose + Protein N(pi)-phospho-L-histidine <=> alpha,alpha'-Trehalose 6-phosphate + Protein histidine (R02780, EC 2.7.1.201). Catalysed by sugar PTS system EIIA component: AU38_12250; trehalose PTS system EIIBC or EIIBCA component: AU38_21700.
  Cellobiose => D-Glucose. Cellobiose + H2O <=> 2 D-Glucose (R00306, EC 3.2.1.21). Catalysed by beta-glucosidase: AU38_10915.
  Cellobiose => 6-Phospho-beta-D-glucosyl-(1,4)-D-glucose. Protein N(pi)-phospho-L-histidine + Cellobiose <=> Protein histidine + 6-Phospho-beta-D-glucosyl-(1,4)-D-glucose (R11172, EC 2.7.1.205). Catalysed by cellobiose PTS system EIIA component: AU38_08950; cellobiose PTS system EIIB component: AU38_08960; cellobiose PTS system EIIC component: AU38_08955.
  6-Phospho-beta-D-glucosyl-(1,4)-D-glucose => D-Glucose 6-phosphate + D-Glucose. 6-Phospho-beta-D-glucosyl-(1,4)-D-glucose + H2O <=> D-Glucose + D-Glucose 6-phosphate (R00839, EC 3.2.1.86). Catalysed by 6-phospho-beta-glucosidase: AU38_08940; 6-phospho-beta-glucosidase: AU38_14710, AU38_18365.
  Cellodextrin => Cellobiose + D-Glucose. Cellodextrin + (n-2) H2O <=> (n-2) D-Glucose + Cellobiose (R02887, EC 3.2.1.21). Catalysed by beta-glucosidase: AU38_10915.
  Starch <=> Dextrin + Maltose (R02112, EC 3.2.1.1). Catalysed by alpha-amylase: AU38_05405, malS (AU38_17810).
  Maltose => D-Glucose. Maltose + H2O <=> 2 D-Glucose (R00028, EC 3.2.1.20). Catalysed by alpha-glucosidase: AU38_01955.
  Maltose => Maltose 6'-phosphate. Protein N(pi)-phospho-L-histidine + Maltose <=> Protein histidine + Maltose 6'-phosphate (R04111, EC 2.7.1.208). Catalysed by sugar PTS system EIIA component: AU38_12250.
  Maltose => D-Glucose + Amylose. Amylose + n D-Glucose <=> n Maltose (R05196, EC 2.4.1.25). Catalysed by 4-alpha-glucanotransferase: malQ.
  Maltodextrin => Maltose. Maltodextrin + H2O <=> Maltose (R11262, EC 3.2.1.1). Catalysed by alpha-amylase: AU38_05405, malS.
  Sucrose => D-Glucose + D-Fructose. Sucrose + H2O <=> D-Fructose + D-Glucose (R00801, EC 3.2.1.20). Catalysed by alpha-glucosidase: AU38_01955.
  D-Fructose => D-Fructose 6-phosphate. ATP + D-Fructose <=> ADP + D-Fructose 6-phosphate (R00760, EC 2.7.1.4). Catalysed by fructokinase: AU38_01910.
  Sucrose => Sucrose 6-phosphate. Sucrose + Protein N(pi)-phospho-L-histidine <=> Sucrose 6-phosphate + Protein histidine (R00811, EC 2.7.1.211). Catalysed by sucrose PTS system EIIBCA or EIIBC component: AU38_12915.
  UDP-glucose => Cellulose. UDP-glucose + Cellulose <=> UDP + Cellulose (R02889, EC 2.4.1.12). Catalysed by cellulose synthase (UDP-forming): bcsA (AU38_17560).
  beta-D-Glucoside => D-Glucose. beta-D-Glucoside + H2O <=> D-Glucose + ROH (R03527, EC 3.2.1.21). Catalysed by beta-glucosidase: AU38_10915.

[Modules complete in this genome]
  Trehalose biosynthesis, D-glucose-1P => trehalose (M00565)
  Glycogen degradation, glycogen => glucose-6P (M00855)
  Glycogen biosynthesis, glucose-1P => glycogen/starch (M00854)
